Metabolic pathways - Halomonas beimenensis (part 7 of 9)
KEGG pathway hbe01100
Organism: Halomonas beimenensis (Prokaryotes > Bacteria > other Gammaproteobacteria > Halomonas)
Derived from the reference map by orthology, which does not show that the pathway is active here.

Further reactions:
  Pyruvate <=> Acetyl-CoA. Pyruvate + CoA + NAD+ <=> Acetyl-CoA + CO2 + NADH + H+ (R00209, EC 1.2.1.104). Catalysed by pyruvate dehydrogenase E1 component: aceE (BEI_0674); dihydrolipoyl dehydrogenase: BEI_0583, BEI_1412, BEI_2500; pyruvate dehydrogenase E2 component (dihydrolipoyllysine-residue acetyltransferase): BEI_0581, BEI_0675.
  Pyruvate <=> L-Cysteine. L-Cysteine + H2O <=> Hydrogen sulfide + Pyruvate + Ammonia (R00782, EC 4.4.1.13). Catalysed by cysteine-S-conjugate beta-lyase: patB.
  L-Cystine <=> Thiocysteine. L-Cystine + H2O <=> Pyruvate + Ammonia + Thiocysteine (R02408, EC 4.4.1.13). Catalysed by cysteine-S-conjugate beta-lyase: patB.
  L-Cysteate <=> 3-Sulfopyruvate. L-Cysteate + 2-Oxoglutarate <=> 3-Sulfopyruvate + L-Glutamate (R02433, EC 2.6.1.1). Catalysed by aspartate aminotransferase: aspC.
  D-Alanine <=> D-Alanyl-D-alanine. ATP + 2 D-Alanine <=> ADP + Orthophosphate + D-Alanyl-D-alanine (R01150, EC 6.3.2.4). Catalysed by D-alanine-D-alanine ligase: ddl (BEI_1212).
  Pyruvate <=> Mercaptopyruvate. Mercaptopyruvate + Thioredoxin <=> Hydrogen sulfide + Pyruvate + Thioredoxin disulfide (R03105, EC 2.8.1.2). Catalysed by thiosulfate/3-mercaptopyruvate sulfurtransferase: BEI_1259, BEI_2785.
  L-Cysteine <=> D-Cysteine (R00903, EC 5.1.1.10). Catalysed by amino-acid racemase: racD.
  3-Sulfinylpyruvate <=> 3-Sulfino-L-alanine. 3-Sulfino-L-alanine + 2-Oxoglutarate <=> 3-Sulfinylpyruvate + L-Glutamate (R02619, EC 2.6.1.1). Catalysed by aspartate aminotransferase: aspC.
  L-Cysteine + [Enzyme]-cysteine <=> [Enzyme]-S-sulfanylcysteine. [Enzyme]-cysteine + L-Cysteine <=> [Enzyme]-S-sulfanylcysteine + L-Alanine (R07460, EC 2.8.1.7). Catalysed by cysteine desulfurase: iscS (BEI_0419).
  3-Sulfino-L-alanine <=> Hypotaurine. 3-Sulfino-L-alanine <=> Hypotaurine + CO2 (R02466, EC 4.1.1.15). Catalysed by glutamate decarboxylase: BEI_1071.
  Taurine <=> L-Cysteate. L-Cysteate <=> Taurine + CO2 (R01682, EC 4.1.1.15). Catalysed by glutamate decarboxylase: BEI_1071.
  Sulfoacetaldehyde <=> Acetyl phosphate. Sulfoacetaldehyde + Orthophosphate <=> Acetyl phosphate + Sulfite (R05651, EC 2.3.3.15). Catalysed by sulfoacetaldehyde acetyltransferase: xsc1 (BEI_2588), xsc2 (BEI_2596).
  Taurine <=> Sulfoacetaldehyde. Taurine + H2O + 2 Ferricytochrome c <=> Sulfoacetaldehyde + Ammonia + 2 Ferrocytochrome c + 2 H+ (R01685, EC 1.4.2.-). Catalysed by taurine dehydrogenase small subunit: BEI_2586; taurine dehydrogenase large subunit: BEI_2585.
  Mercaptopyruvate <=> L-Cysteine. L-Cysteine + 2-Oxoglutarate <=> Mercaptopyruvate + Glutamate (R00896, EC 2.6.1.1). Catalysed by aspartate aminotransferase: aspC.
  Phosphoenolpyruvate <=> Pyruvate. Nucleoside triphosphate + Pyruvate <=> NDP + Phosphoenolpyruvate (R02320, EC 2.7.1.40). Catalysed by pyruvate kinase: BEI_0156, BEI_3009.
  Oxaloacetate <=> L-Aspartate. L-Aspartate + H2O + Oxygen <=> Oxaloacetate + Ammonia + Hydrogen peroxide (R00357, EC 1.4.3.16). Catalysed by L-aspartate oxidase: nadB.
  Oxaloacetate <=> Pyruvate. Oxaloacetate + 2 Sodium cation <=> Pyruvate + CO2 + 2 Sodium cation (R12212, EC 7.2.4.2). Catalysed by oxaloacetate decarboxylase (Na+ extruding) subunit alpha: oadA (BEI_3146); oxaloacetate decarboxylase (Na+ extruding) subunit gamma: oadG (BEI_3147); carboxybiotin decarboxylase: oadB (BEI_3145).
  L-Threonine O-3-phosphate <=> D-1-Aminopropan-2-ol O-phosphate. L-Threonine O-3-phosphate <=> D-1-Aminopropan-2-ol O-phosphate + CO2 (R06530, EC 4.1.1.81). Catalysed by threonine-phosphate decarboxylase: cobD (BEI_1061).
  Glyoxylate <=> Glycolate. Glycolate + NAD+ <=> Glyoxylate + NADH + H+ (R00717, EC 1.1.1.29). Catalysed by glycerate dehydrogenase: hprA.
  2-Oxoglutarate <=> Succinyl-CoA. 2-Oxoglutarate + CoA + NAD+ <=> Succinyl-CoA + CO2 + NADH + H+ (R08549, EC 1.2.1.105). Catalysed by 2-oxoglutarate dehydrogenase E1 component: BEI_2502; dihydrolipoyl dehydrogenase: BEI_0583, BEI_1412, BEI_2500; 2-oxoglutarate dehydrogenase E2 component (dihydrolipoamide succinyltransferase): BEI_2501.
  D-Glutamate <=> D-Glutamine. D-Glutamine + H2O <=> D-Glutamate + Ammonia (R01579, EC 3.5.1.2). Catalysed by glutaminase: glsA.
  L-Glutamine <=> D-Glutamine (R00579, EC 5.1.1.10). Catalysed by amino-acid racemase: racD.
  5'-Methylthioadenosine <=> 5'-S-Methyl-5'-thioinosine. 5'-Methylthioadenosine + H2O <=> 5'-S-Methyl-5'-thioinosine + Ammonia (R09660, EC 3.5.4.31). Catalysed by 5-methylthioadenosine/S-adenosylhomocysteine deaminase: BEI_0270.
  Succinate semialdehyde <=> 2,4-Dihydroxyhept-2-enedioate. Succinate semialdehyde + Pyruvate <=> 2,4-Dihydroxyhept-2-enedioate (R01647, EC 4.1.2.52). Catalysed by 4-hydroxy-2-oxoheptanedioate aldolase: hpaI1 (BEI_2044), hpaI2 (BEI_2723).
  2-Methylprop-2-enoyl-CoA <=> (S)-3-Hydroxyisobutyryl-CoA. 2-Methylprop-2-enoyl-CoA + H2O <=> (S)-3-Hydroxyisobutyryl-CoA (R04224, EC 4.2.1.17). Catalysed by 3-hydroxyacyl-CoA dehydrogenase / enoyl-CoA hydratase / 3-hydroxybutyryl-CoA epimerase / enoyl-CoA isomerase: fadB.
  (S)-3-Hydroxyisobutyrate <=> (S)-Methylmalonate semialdehyde. (S)-3-Hydroxyisobutyrate + NAD+ <=> (S)-Methylmalonate semialdehyde + NADH + H+ (R05066, EC 1.1.1.31). Catalysed by 3-hydroxyisobutyrate dehydrogenase: mmsB2 (BEI_1635).
  (S)-Methylmalonate semialdehyde <=> Propanoyl-CoA. (S)-Methylmalonate semialdehyde + CoA + NAD+ <=> Propanoyl-CoA + CO2 + NADH + H+ (R00935, EC 1.2.1.27). Catalysed by malonate-semialdehyde dehydrogenase (acetylating) / methylmalonate-semialdehyde dehydrogenase: mmsA1, mmsA2, mmsA3, mmsA4, mmsA5.
  (S)-Methylmalonate semialdehyde <=> Methylmalonate. (S)-Methylmalonate semialdehyde + NAD+ + H2O <=> Methylmalonate + NADH + H+ (R03869, EC 1.2.1.3). Catalysed by aldehyde dehydrogenase (NAD+): BEI_1544.
  (S)-Methylmalonate semialdehyde <=> L-3-Aminoisobutanoate. L-Alanine + (S)-Methylmalonate semialdehyde <=> Pyruvate + L-3-Aminoisobutanoate (R04187, EC 2.6.1.18). Catalysed by beta-alanine--pyruvate transaminase: BEI_3372.
  (S)-Methylmalonate semialdehyde <=> L-3-Aminoisobutanoate. L-3-Aminoisobutanoate + 2-Oxoglutarate <=> (S)-Methylmalonate semialdehyde + L-Glutamate (R04188, EC 2.6.1.22). Catalysed by 4-aminobutyrate aminotransferase / (S)-3-amino-2-methylpropionate transaminase / 5-aminovalerate transaminase: gabT.
  2-Methylpropanoyl-CoA <=> [Dihydrolipoyllysine-residue (2-methylpropanoyl)transferase] S-(2-methylpropanoyl)dihydrolipoyllysine. 2-Methylpropanoyl-CoA + Enzyme N6-(dihydrolipoyl)lysine <=> CoA + [Dihydrolipoyllysine-residue (2-methylpropanoyl)transferase] S-(2-methylpropanoyl)dihydrolipoyllysine (R02662, EC 2.3.1.168). Catalysed by 2-oxoisovalerate dehydrogenase E2 component (dihydrolipoyl transacylase): dbt.
  (9Z,12Z,15Z)-Octadecatrienoic acid <=> Phosphatidylcholine. Phosphatidylcholine + H2O <=> 1-Acyl-sn-glycero-3-phosphocholine + (9Z,12Z,15Z)-Octadecatrienoic acid (R07859, EC 3.1.1.4). Catalysed by phospholipase A1/A2: pldA (BEI_2307).
  (9Z,12Z,15Z)-Octadecatrienoic acid <=> Phosphatidylcholine. Phosphatidylcholine + H2O <=> 2-Acyl-sn-glycero-3-phosphocholine + (9Z,12Z,15Z)-Octadecatrienoic acid (R07860, EC 3.1.1.32). Catalysed by phospholipase A1/A2: pldA.
  D-Phenylalanine <=> Phenylpyruvate. D-Phenylalanine + H2O + Quinone <=> Phenylpyruvate + Ammonia + Hydroquinone (R01374, EC 1.4.5.1). Catalysed by D-amino-acid dehydrogenase: dadA3 (BEI_2103).
  Phenylpyruvate <=> 2-Hydroxyphenylacetate. Phenylpyruvate + Oxygen <=> 2-Hydroxyphenylacetate + CO2 (R01372, EC 1.13.11.27). Catalysed by 4-hydroxyphenylpyruvate dioxygenase: BEI_2086.
  2-Phenylacetamide <=> Phenylacetic acid. 2-Phenylacetamide + H2O <=> Phenylacetic acid + Ammonia (R02540, EC 3.5.1.4). Catalysed by amidase: BEI_3101.
  Benzene-1,2,4-triol <=> 2-Maleylacetate. Benzene-1,2,4-triol + Oxygen <=> 2-Maleylacetate (R03891, EC 1.13.11.37). Catalysed by hydroxyquinol 1,2-dioxygenase: chqB (BEI_0308).
  Benzene-1,2,4-triol <=> 3-Hydroxy-cis,cis-muconate. Benzene-1,2,4-triol + Oxygen <=> 3-Hydroxy-cis,cis-muconate (R04061, EC 1.13.11.37). Catalysed by hydroxyquinol 1,2-dioxygenase: chqB.
  L-Phenylalanine <=> 2-Phenylacetamide. L-Phenylalanine + Oxygen <=> 2-Phenylacetamide + CO2 (R00698, EC 1.11.1.21). Catalysed by catalase-peroxidase: katG (BEI_0600).
  L-Phenylalanine <=> L-Tyrosine. Tetrahydrobiopterin + L-Phenylalanine + Oxygen <=> Dihydrobiopterin + L-Tyrosine + H2O (R01795, EC 1.14.16.1). Catalysed by phenylalanine-4-hydroxylase: BEI_2100.
  4-Coumaryl alcohol <=> p-Hydroxyphenyl lignin (R04007, EC 1.11.1.21). Catalysed by catalase-peroxidase: katG.
  Coniferyl alcohol <=> Guaiacyl lignin (R02596, EC 1.11.1.21). Catalysed by catalase-peroxidase: katG.
  Sinapyl alcohol <=> Syringyl lignin (R03919, EC 1.11.1.21). Catalysed by catalase-peroxidase: katG.
  Itaconate <=> Itaconyl-CoA. ATP + Itaconate + CoA <=> ADP + Orthophosphate + Itaconyl-CoA (R02404, EC 6.2.1.5). Catalysed by succinyl-CoA synthetase alpha subunit: sucD; succinyl-CoA synthetase beta subunit: sucC.
  Glycerone phosphate <=> Methylglyoxal. Glycerone phosphate <=> Methylglyoxal + Orthophosphate (R01016, EC 4.2.3.3). Catalysed by methylglyoxal synthase: mgsA (BEI_0155).
  2-Deoxy-5-keto-D-gluconic acid 6-phosphate <=> 2-Deoxy-5-keto-D-gluconic acid. 2-Deoxy-5-keto-D-gluconic acid + ATP <=> 2-Deoxy-5-keto-D-gluconic acid 6-phosphate + ADP (R05661, EC 2.7.1.92). Catalysed by 5-dehydro-2-deoxygluconokinase: iolC (BEI_3711).
  D-Fructose 6-phosphate <=> D-Fructose 1,6-bisphosphate. Diphosphate + D-Fructose 6-phosphate <=> Orthophosphate + D-Fructose 1,6-bisphosphate (R00764, EC 2.7.1.90). Catalysed by ATP-dependent phosphofructokinase / diphosphate-dependent phosphofructokinase: pfkA.
  GTP <=> GMP. GTP + H2O <=> GMP + Diphosphate (R00426, EC 3.6.1.9). Catalysed by nucleoside triphosphate diphosphatase: mazG.
  GTP <=> Guanosine 3'-diphosphate 5'-triphosphate. ATP + GTP <=> AMP + Guanosine 3'-diphosphate 5'-triphosphate (R00429, EC 2.7.6.5). Catalysed by GTP pyrophosphokinase: relA (BEI_1297); GTP diphosphokinase / guanosine-3',5'-bis(diphosphate) 3'-diphosphatase: spoT (BEI_3736).
  Guanosine 3'-diphosphate 5'-triphosphate <=> Guanosine 3',5'-bis(diphosphate). Guanosine 3'-diphosphate 5'-triphosphate + H2O <=> Guanosine 3',5'-bis(diphosphate) + Orthophosphate (R03409, EC 3.6.1.11, 3.6.1.40). Catalysed by exopolyphosphatase / guanosine-5'-triphosphate,3'-diphosphate pyrophosphatase: BEI_3200.
  Guanosine 3',5'-bis(diphosphate) <=> GDP. Guanosine 3',5'-bis(diphosphate) + H2O <=> GDP + Diphosphate (R00336, EC 3.1.7.2). Catalysed by GTP diphosphokinase / guanosine-3',5'-bis(diphosphate) 3'-diphosphatase: spoT.
  GDP <=> GTP. GTP + Pyruvate <=> GDP + Phosphoenolpyruvate (R00430, EC 2.7.1.40). Catalysed by pyruvate kinase: BEI_0156, BEI_3009.
  Guanine <=> GMP. GMP + Diphosphate <=> Guanine + 5-Phospho-alpha-D-ribose 1-diphosphate (R01229, EC 2.4.2.22, 2.4.2.8). Catalysed by hypoxanthine phosphoribosyltransferase: hprT (BEI_1630); xanthine phosphoribosyltransferase: gpt (BEI_2024).
  Xanthine <=> Xanthosine 5'-phosphate. Xanthosine 5'-phosphate + Diphosphate <=> Xanthine + 5-Phospho-alpha-D-ribose 1-diphosphate (R02142, EC 2.4.2.22, 2.4.2.8). Catalysed by hypoxanthine phosphoribosyltransferase: hprT; xanthine phosphoribosyltransferase: gpt.
  Xanthosine 5'-phosphate <=> Xanthosine. Xanthosine 5'-phosphate + H2O <=> Xanthosine + Orthophosphate (R02719, EC 3.1.3.5). Catalysed by 5'/3'-nucleotidase: surE; 5'-nucleotidase / UDP-sugar diphosphatase: ushA.
  Xanthosine <=> Xanthine. Xanthosine + Orthophosphate <=> Xanthine + alpha-D-Ribose 1-phosphate (R02297, EC 2.4.2.1). Catalysed by purine-nucleoside phosphorylase: deoD.
  dGTP <=> dGMP. dGTP + H2O <=> dGMP + Diphosphate (R01855, EC 3.6.1.-). Catalysed by XTP/dITP diphosphohydrolase: rdgB (BEI_3800).
  dGTP <=> Deoxyguanosine. dGTP + H2O <=> Deoxyguanosine + Triphosphate (R01856, EC 3.1.5.1). Catalysed by dGTPase: dgt (BEI_3500).
  Deoxyguanosine <=> dGMP. dGMP + H2O <=> Deoxyguanosine + Orthophosphate (R01968, EC 3.1.3.5). Catalysed by 5'/3'-nucleotidase: surE; 5'-nucleotidase / UDP-sugar diphosphatase: ushA.
  Deoxyguanosine <=> Guanine. Deoxyguanosine + Orthophosphate <=> Guanine + 2-Deoxy-D-ribose 1-phosphate (R01969, EC 2.4.2.1). Catalysed by purine-nucleoside phosphorylase: deoD.
  Dihydrofolate <=> Folate. Dihydrofolate + NAD+ <=> Folate + NADH + H+ (R02235, EC 1.5.1.3). Catalysed by dihydrofolate reductase: folA.
  Folate <=> Tetrahydrofolate. Tetrahydrofolate + 2 NAD+ <=> Folate + 2 NADH + 2 H+ (R00937, EC 1.5.1.3). Catalysed by dihydrofolate reductase: folA.
  Tetrahydrofolate <=> 10-Formyltetrahydrofolate. 10-Formyltetrahydrofolate + H2O <=> Formate + Tetrahydrofolate (R00944, EC 3.5.1.10). Catalysed by formyltetrahydrofolate deformylase: purU1 (BEI_0807), purU2 (BEI_1407), purU3 (BEI_1646).
  Folinic acid <=> 5,10-Methenyltetrahydrofolate. ATP + Folinic acid + H+ <=> ADP + Orthophosphate + 5,10-Methenyltetrahydrofolate (R02301, EC 6.3.3.2). Catalysed by 5-formyltetrahydrofolate cyclo-ligase: BEI_0022.
  Tetrahydrofolate <=> 10-Formyltetrahydrofolate. L-Methionyl-tRNA + 10-Formyltetrahydrofolate <=> Tetrahydrofolate + N-Formylmethionyl-tRNA (R03940, EC 2.1.2.9). Catalysed by methionyl-tRNA formyltransferase: BEI_0398.
  Tetrahydrofolate <=> 5,10-Methenyltetrahydrofolate. 5'-Phosphoribosylglycinamide + 5,10-Methenyltetrahydrofolate + H2O <=> 5'-Phosphoribosyl-N-formylglycinamide + Tetrahydrofolate (R04326, EC 2.1.2.2). Catalysed by phosphoribosylglycinamide formyltransferase 1: purN1, purN2.
  Folate <=> Tetrahydrofolate. Tetrahydrofolate + 2 NADP+ <=> Folate + 2 NADPH + 2 H+ (R00940, EC 1.5.1.3). Catalysed by dihydrofolate reductase: folA.
  Dihydrofolate <=> Folate. Dihydrofolate + NADP+ <=> Folate + NADPH + H+ (R02236, EC 1.5.1.3). Catalysed by dihydrofolate reductase: folA.
  L-Methionine <=> Methanethiol. O-Acetyl-L-homoserine + Methanethiol <=> L-Methionine + Acetate (R00651, EC 2.5.1.49). Catalysed by O-acetylhomoserine (thiol)-lyase: metY (BEI_1755).
  Thiosulfate <=> Sulfite. Thiosulfate + Cyanide ion <=> Sulfite + Thiocyanate (R01931, EC 2.8.1.1). Catalysed by thiosulfate/3-mercaptopyruvate sulfurtransferase: BEI_1259, BEI_2785; thiosulfate sulfurtransferase: glpE (BEI_0763).
  P1,P4-Bis(5'-adenosyl)tetraphosphate <=> ADP. P1,P4-Bis(5'-adenosyl)tetraphosphate + H2O <=> 2 ADP (R00125, EC 3.6.1.41). Catalysed by bis(5'-nucleosyl)-tetraphosphatase (symmetrical): apaH (BEI_0762).
  AMP <=> Adenine. AMP + H2O <=> Adenine + D-Ribose 5-phosphate (R00182, EC 3.2.2.4). Catalysed by pyrimidine/purine-5'-nucleotide nucleosidase: BEI_1913.
  Adenosine <=> Adenine. Adenosine + Orthophosphate <=> Adenine + alpha-D-Ribose 1-phosphate (R01561, EC 2.4.2.1). Catalysed by purine-nucleoside phosphorylase: deoD; purine-nucleoside/S-methyl-5'-thioadenosine phosphorylase / adenosine deaminase: yfiH.
  AMP <=> Adenine. AMP + Diphosphate <=> Adenine + 5-Phospho-alpha-D-ribose 1-diphosphate (R00190, EC 2.4.2.7). Catalysed by adenine phosphoribosyltransferase: BEI_2025.
  ATP <=> AMP. ATP + H2O <=> AMP + Diphosphate (R00087, EC 3.6.1.9). Catalysed by nucleoside triphosphate diphosphatase: mazG.
  3',5'-Cyclic AMP <=> AMP. 3',5'-Cyclic AMP + H2O <=> AMP (R00191, EC 3.1.4.53). Catalysed by 3',5'-cyclic-AMP phosphodiesterase: cpdA (BEI_2805).
  dATP <=> dADP. dATP + Pyruvate <=> dADP + Phosphoenolpyruvate (R01138, EC 2.7.1.40). Catalysed by pyruvate kinase: BEI_0156, BEI_3009.
  dADP <=> dAMP. ATP + dAMP <=> ADP + dADP (R01547, EC 2.7.4.3). Catalysed by adenylate kinase: adk.
  dAMP <=> Deoxyadenosine. dAMP + H2O <=> Deoxyadenosine + Orthophosphate (R02088, EC 3.1.3.5). Catalysed by 5'/3'-nucleotidase: surE; 5'-nucleotidase / UDP-sugar diphosphatase: ushA.
  Deoxyadenosine <=> Adenine. Deoxyadenosine + Orthophosphate <=> Adenine + 2-Deoxy-D-ribose 1-phosphate (R02557, EC 2.4.2.1). Catalysed by purine-nucleoside phosphorylase: deoD.
  L-Methionine <=> L-Methionine S-oxide. L-Methionine + Thioredoxin disulfide + H2O <=> L-Methionine S-oxide + Thioredoxin (R02025, EC 1.8.4.14). Catalysed by L-methionine (R)-S-oxide reductase: BEI_2031.
  Cob(I)yrinate a,c diamide <=> Adenosyl cobyrinate a,c diamide. Cob(I)yrinate a,c diamide + ATP <=> Adenosyl cobyrinate a,c diamide + Triphosphate (R05220, EC 2.5.1.17). Catalysed by cob(I)alamin adenosyltransferase: cobA1, cobA2.
  1-(5'-Phosphoribosyl)-5-amino-4-imidazolecarboxamide <=> 5-Amino-4-imidazolecarboxyamide. 1-(5'-Phosphoribosyl)-5-amino-4-imidazolecarboxamide + Diphosphate <=> 5-Amino-4-imidazolecarboxyamide + 5-Phospho-alpha-D-ribose 1-diphosphate (R04378, EC 2.4.2.7). Catalysed by adenine phosphoribosyltransferase: BEI_2025.
  Hypoxanthine <=> Adenine. Adenine + H2O <=> Hypoxanthine + Ammonia (R01244, EC 3.5.4.2). Catalysed by adenine deaminase: add (BEI_1972).
  Hypoxanthine <=> Deoxyinosine. Deoxyinosine + Orthophosphate <=> Hypoxanthine + 2-Deoxy-D-ribose 1-phosphate (R02748, EC 2.4.2.1). Catalysed by purine-nucleoside phosphorylase: deoD.
  IMP <=> Hypoxanthine. IMP + Diphosphate <=> Hypoxanthine + 5-Phospho-alpha-D-ribose 1-diphosphate (R01132, EC 2.4.2.8). Catalysed by hypoxanthine phosphoribosyltransferase: hprT.
  Dimethylallyl diphosphate <=> tRNA containing 6-isopentenyladenosine. Dimethylallyl diphosphate + tRNA adenine <=> Diphosphate + tRNA containing 6-isopentenyladenosine (R01122, EC 2.5.1.75). Catalysed by tRNA dimethylallyltransferase: miaA (BEI_2772).
  3-Methyl-2-oxobutanoic acid <=> L-Valine. L-Valine + Pyruvate <=> 3-Methyl-2-oxobutanoic acid + L-Alanine (R01215, EC 2.6.1.66). Catalysed by alanine-synthesizing transaminase: alaA.
  3-Methyl-2-oxobutanoic acid <=> L-Valine. L-Valine + H2O + NAD+ <=> 3-Methyl-2-oxobutanoic acid + Ammonia + NADH + H+ (R01434, EC 1.4.1.9). Catalysed by leucine dehydrogenase: BEI_1874.
  3-Methyl-2-oxobutanoic acid <=> [Dihydrolipoyllysine-residue (2-methylpropanoyl)transferase] S-(2-methylpropanoyl)dihydrolipoyllysine. 3-Methyl-2-oxobutanoic acid + Enzyme N6-(lipoyl)lysine <=> [Dihydrolipoyllysine-residue (2-methylpropanoyl)transferase] S-(2-methylpropanoyl)dihydrolipoyllysine + CO2 (R01701, EC 1.2.4.4). Catalysed by 2-oxoisovalerate dehydrogenase E1 component subunit alpha: BEI_1740; 2-oxoisovalerate dehydrogenase E1 component subunit beta: BEI_1741; 2-oxoisovalerate dehydrogenase E1 component: BEI_0580, BEI_0914.
  2-Oxobutanoate <=> 2-(alpha-Hydroxypropyl)thiamine diphosphate. 2-Oxobutanoate + Thiamin diphosphate <=> 2-(alpha-Hydroxypropyl)thiamine diphosphate + CO2 (R10996, EC 1.2.4.4). Catalysed by 2-oxoisovalerate dehydrogenase E1 component subunit alpha: BEI_1740; 2-oxoisovalerate dehydrogenase E1 component subunit beta: BEI_1741; 2-oxoisovalerate dehydrogenase E1 component: BEI_0580, BEI_0914.
  2-(alpha-Hydroxypropyl)thiamine diphosphate <=> Enzyme N6-(S-propyldihydrolipoyl)lysine. 2-(alpha-Hydroxypropyl)thiamine diphosphate + Enzyme N6-(lipoyl)lysine <=> Enzyme N6-(S-propyldihydrolipoyl)lysine + Thiamin diphosphate (R10997, EC 1.2.4.4). Catalysed by 2-oxoisovalerate dehydrogenase E1 component subunit alpha: BEI_1740; 2-oxoisovalerate dehydrogenase E1 component subunit beta: BEI_1741; 2-oxoisovalerate dehydrogenase E1 component: BEI_0580, BEI_0914.
  (S)-3-Methyl-2-oxopentanoic acid <=> L-Isoleucine. L-Isoleucine + NAD+ + H2O <=> (S)-3-Methyl-2-oxopentanoic acid + Ammonia + NADH + H+ (R02196, EC 1.4.1.9). Catalysed by leucine dehydrogenase: BEI_1874.
  (S)-3-Methyl-2-oxopentanoic acid <=> [Dihydrolipoyllysine-residue (2-methylpropanoyl)transferase] S-(2-methylbutanoyl)dihydrolipoyllysine. (S)-3-Methyl-2-oxopentanoic acid + Enzyme N6-(lipoyl)lysine <=> [Dihydrolipoyllysine-residue (2-methylpropanoyl)transferase] S-(2-methylbutanoyl)dihydrolipoyllysine + CO2 (R04225, EC 1.2.4.4). Catalysed by 2-oxoisovalerate dehydrogenase E1 component subunit alpha: BEI_1740; 2-oxoisovalerate dehydrogenase E1 component subunit beta: BEI_1741; 2-oxoisovalerate dehydrogenase E1 component: BEI_0580, BEI_0914.
  (S)-2-Methylbutanoyl-CoA <=> [Dihydrolipoyllysine-residue (2-methylpropanoyl)transferase] S-(2-methylbutanoyl)dihydrolipoyllysine. (S)-2-Methylbutanoyl-CoA + Enzyme N6-(dihydrolipoyl)lysine <=> CoA + [Dihydrolipoyllysine-residue (2-methylpropanoyl)transferase] S-(2-methylbutanoyl)dihydrolipoyllysine (R03174, EC 2.3.1.168). Catalysed by 2-oxoisovalerate dehydrogenase E2 component (dihydrolipoyl transacylase): dbt.
  D-Fructose <=> D-Fructose 6-phosphate. ATP + D-Fructose <=> ADP + D-Fructose 6-phosphate (R00760, EC 2.7.1.4). Catalysed by fructokinase: BEI_2905.
  D-Fructose 1-phosphate <=> Glycerone phosphate. D-Fructose 1-phosphate <=> Glycerone phosphate + D-Glyceraldehyde (R02568, EC 4.1.2.13). Catalysed by fructose-bisphosphate aldolase, class II: BEI_3490; fructose-bisphosphate aldolase, class I: fbaB.
  D-Fructose 1-phosphate <=> D-Fructose 1,6-bisphosphate. ATP + D-Fructose 1-phosphate <=> ADP + D-Fructose 1,6-bisphosphate (R13203, EC 2.7.1.56). Catalysed by 1-phosphofructokinase: fruK (BEI_2908).
  D-Fructose <=> D-Fructose 1-phosphate. Protein N(pi)-phospho-L-histidine + D-Fructose <=> Protein histidine + D-Fructose 1-phosphate (R03232, EC 2.7.1.202). Catalysed by fructose PTS system EIIBC or EIIC component: BEI_2909.
  alpha-D-Glucose <=> beta-D-Glucose (R01602, EC 5.1.3.3). Catalysed by aldose 1-epimerase: BEI_2043.
  beta-D-Glucose <=> beta-D-Glucose 6-phosphate. ATP + beta-D-Glucose <=> ADP + beta-D-Glucose 6-phosphate (R01600, EC 2.7.1.2). Catalysed by glucokinase: glk.
  CTP <=> CMP. CTP + H2O <=> CMP + Diphosphate (R00515, EC 3.6.1.9, 3.6.1.-). Catalysed by nucleoside triphosphate diphosphatase: mazG; nucleoside triphosphate pyrophosphatase: maf (BEI_1160).
  CMP <=> Cytosine. CMP + H2O <=> Cytosine + D-Ribose 5-phosphate (R00510, EC 3.2.2.10). Catalysed by pyrimidine/purine-5'-nucleotide nucleosidase: BEI_1913.
  CMP <=> Cytidine. CMP + H2O <=> Cytidine + Orthophosphate (R00511, EC 3.1.3.5). Catalysed by 5'/3'-nucleotidase: surE; 5'-nucleotidase / UDP-sugar diphosphatase: ushA.
  Cytidine <=> Uridine. Cytidine + H2O <=> Uridine + Ammonia (R01878, EC 3.5.4.5). Catalysed by cytidine deaminase: cdd (BEI_2614).
  Uracil <=> Cytosine. Cytosine + H2O <=> Uracil + Ammonia (R00974, EC 3.5.4.1). Catalysed by cytosine/creatinine deaminase: codA1 (BEI_0541), codA2 (BEI_0958).
  CDP <=> CMP. ATP + CMP <=> ADP + CDP (R00512, EC 2.7.4.25). Catalysed by CMP/dCMP kinase: cmk (BEI_1620).
  dCTP <=> dUTP. dCTP + H2O <=> dUTP + Ammonia (R02325, EC 3.5.4.13). Catalysed by dCTP deaminase: dcd (BEI_2057).
  dUDP <=> dUMP. ATP + dUMP <=> ADP + dUDP (R02098, EC 2.7.4.9). Catalysed by dTMP kinase: tmk.
  (S)-5-Amino-3-oxohexanoic acid <=> L-3-Aminobutyryl-CoA. (S)-5-Amino-3-oxohexanoic acid + Acetyl-CoA <=> L-3-Aminobutyryl-CoA + Acetoacetate (R10564, EC 2.3.1.247). Catalysed by 3-keto-5-aminohexanoate cleavage enzyme: BEI_0584.
  Glutaconyl-1-CoA <=> Crotonoyl-CoA. Glutaconyl-1-CoA <=> Crotonoyl-CoA + CO2 (R03028, EC 1.3.8.6, 7.2.4.5). Catalysed by carboxybiotin decarboxylase: oadB.
  L-Serine <=> D-Serine (R00589, EC 5.1.1.10). Catalysed by amino-acid racemase: racD.
  D-Serine <=> Pyruvate. D-Serine <=> Pyruvate + Ammonia (R00221, EC 4.3.1.18). Catalysed by D-serine dehydratase: dsdA (BEI_0047).
  L-Serine <=> Dehydroalanine. L-Serine <=> Dehydroalanine + H2O (R00590, EC 4.3.1.17). Catalysed by L-serine dehydratase: BEI_0774.
  L-Serine <=> 5,10-Methylenetetrahydromethanopterin. L-Serine + 5,6,7,8-Tetrahydromethanopterin <=> 5,10-Methylenetetrahydromethanopterin + Glycine + H2O (R09099, EC 2.1.2.1). Catalysed by glycine hydroxymethyltransferase: glyA1, glyA2.
  D-Glycerate <=> 2-Hydroxy-3-oxopropanoate. D-Glycerate + NAD+ <=> 2-Hydroxy-3-oxopropanoate + NADH + H+ (R01745, EC 1.1.1.60). Catalysed by 2-hydroxy-3-oxopropionate reductase: garR (BEI_3011).
  D-Glycerate <=> 2-Hydroxy-3-oxopropanoate. D-Glycerate + NADP+ <=> 2-Hydroxy-3-oxopropanoate + NADPH + H+ (R01747, EC 1.1.1.60). Catalysed by 2-hydroxy-3-oxopropionate reductase: garR.
  N-Acetyl-D-glucosamine <=> N-Acetyl-alpha-D-glucosamine 1-phosphate. N-Acetyl-D-glucosamine + ATP <=> N-Acetyl-alpha-D-glucosamine 1-phosphate + ADP (R08968, EC 2.7.1.162, 2.7.1.-). Catalysed by N-acetylmuramate 1-kinase: amgK.
  Chitobiose <=> N-Acetyl-D-glucosamine. Chitobiose + H2O <=> 2 N-Acetyl-D-glucosamine (R00022, EC 3.2.1.52). Catalysed by beta-N-acetylhexosaminidase: nagZ (BEI_1629).
  Uroporphyrinogen I <=> Coproporphyrinogen I. Uroporphyrinogen I <=> Coproporphyrinogen I + 4 CO2 (R04972, EC 4.1.1.37). Catalysed by uroporphyrinogen decarboxylase: hemE.
  Heme <=> Heme O. Heme + H2O + trans,trans-Farnesyl diphosphate <=> Heme O + Diphosphate (R07411, EC 2.5.1.141). Catalysed by heme o synthase: cyoE (BEI_1928).
  Heme O <=> Heme A. Heme O + H2O + 2 Acceptor <=> Heme A + 2 Reduced acceptor (R07412, EC 1.17.99.9). Catalysed by heme a synthase: cox15 (BEI_1929).
  Hydroxyproline <=> L-1-Pyrroline-3-hydroxy-5-carboxylate. Hydroxyproline + NAD+ <=> L-1-Pyrroline-3-hydroxy-5-carboxylate + NADH + H+ (R03291, EC 1.5.1.2). Catalysed by pyrroline-5-carboxylate reductase: proC.
  Hydroxyproline <=> L-1-Pyrroline-3-hydroxy-5-carboxylate. Hydroxyproline + NADP+ <=> L-1-Pyrroline-3-hydroxy-5-carboxylate + NADPH + H+ (R03293, EC 1.5.1.2). Catalysed by pyrroline-5-carboxylate reductase: proC.
  alpha-D-Ribose 1-phosphate <=> D-Ribose 5-phosphate (R01057, EC 5.4.2.2, 5.4.2.7). Catalysed by phosphopentomutase: deoB (BEI_2612); phosphomannomutase / phosphoglucomutase: BEI_3245.
  UMP <=> UTP. UTP + H2O <=> UMP + Diphosphate (R00662, EC 3.6.1.9, 3.6.1.-). Catalysed by nucleoside triphosphate diphosphatase: mazG; nucleoside triphosphate pyrophosphatase: maf.
  UMP <=> Uridine. UMP + H2O <=> Uridine + Orthophosphate (R00963, EC 3.1.3.5). Catalysed by 5'/3'-nucleotidase: surE; 5'-nucleotidase / UDP-sugar diphosphatase: ushA.
  UMP <=> Uracil. UMP + Diphosphate <=> Uracil + 5-Phospho-alpha-D-ribose 1-diphosphate (R00966, EC 2.4.2.9). Catalysed by uracil phosphoribosyltransferase: upp (BEI_2022).
  UMP <=> Uracil. UMP + H2O <=> Uracil + D-Ribose 5-phosphate (R12955, EC 3.2.2.10). Catalysed by pyrimidine/purine-5'-nucleotide nucleosidase: BEI_1913.
  Riboflavin <=> FMN. FMN + H2O <=> Riboflavin + Orthophosphate (R00548, EC 3.1.3.102). Catalysed by FMN hydrolase / 5-amino-6-(5-phospho-D-ribitylamino)uracil phosphatase: yigB.
  Thiamin diphosphate <=> Thiamin monophosphate. Thiamin diphosphate + H2O <=> Thiamin monophosphate + Orthophosphate (R00615, EC 3.6.1.-). Catalysed by ribosome biogenesis GTPase / thiamine phosphate phosphatase: rsgA.
  Thiamin diphosphate <=> Thiamin triphosphate. Thiamin diphosphate + ADP <=> Thiamin triphosphate + AMP (R11319, EC 2.7.4.3). Catalysed by adenylate kinase: adk.
  Inositol 1-phosphate <=> myo-Inositol. Inositol 1-phosphate + H2O <=> myo-Inositol + Orthophosphate (R01185, EC 3.1.3.25). Catalysed by myo-inositol-1(or 4)-monophosphatase: BEI_0423, BEI_1895.
  myo-Inositol <=> 2,4,6/3,5-Pentahydroxycyclohexanone. myo-Inositol + NAD+ <=> 2,4,6/3,5-Pentahydroxycyclohexanone + NADH + H+ (R01183, EC 1.1.1.18). Catalysed by myo-inositol 2-dehydrogenase / D-chiro-inositol 1-dehydrogenase: iolG (BEI_3717).
  2,4,6/3,5-Pentahydroxycyclohexanone <=> 3D-3,5/4-Trihydroxycyclohexane-1,2-dione. 2,4,6/3,5-Pentahydroxycyclohexanone <=> 3D-3,5/4-Trihydroxycyclohexane-1,2-dione + H2O (R02782, EC 4.2.1.44). Catalysed by inosose dehydratase: iolE (BEI_3709).
  3D-3,5/4-Trihydroxycyclohexane-1,2-dione <=> 5-Deoxy-D-glucuronate. 3D-3,5/4-Trihydroxycyclohexane-1,2-dione + H2O <=> 5-Deoxy-D-glucuronate (R08603, EC 3.7.1.22). Catalysed by 3D-(3,5/4)-trihydroxycyclohexane-1,2-dione acylhydrolase (decyclizing): iolD (BEI_3710).
  5-Deoxy-D-glucuronate <=> 2-Deoxy-5-keto-D-gluconic acid (R08503, EC 5.3.1.30). Catalysed by 5-deoxy-glucuronate isomerase: iolB (BEI_3718).
  Triacylated phosphatidyl-myo-inositol dimannoside <=> Triacylated phosphatidyl-myo-inositol trimannoside. GDP-D-mannose + Triacylated phosphatidyl-myo-inositol dimannoside <=> GDP + Triacylated phosphatidyl-myo-inositol trimannoside (R11994, EC 2.4.1.-). Catalysed by alpha-1,6-mannosyltransferase: pimC (BEI_2492).
  Menaquinone <=> Menaquinol. Menaquinone + H+ + NADH <=> Menaquinol + NAD+ (R02964, EC 1.6.5.2). Catalysed by NAD(P)H dehydrogenase (quinone): BEI_1351, BEI_1810.
  2-Polyprenyl-6-methoxyphenol <=> 2-Polyprenyl-6-methoxy-1,4-benzoquinone. 2-Polyprenyl-6-methoxyphenol + Oxygen <=> 2-Polyprenyl-6-methoxy-1,4-benzoquinone + H2O (R08773, EC 1.14.13.-). Catalysed by 2-octaprenyl-6-methoxyphenol hydroxylase: ubiH.
  2-Polyprenyl-6-methoxy-1,4-benzoquinone <=> 2-Polyprenyl-3-methyl-6-methoxy-1,4-benzoquinone. 2-Polyprenyl-6-methoxy-1,4-benzoquinone + S-Adenosyl-L-methionine <=> 2-Polyprenyl-3-methyl-6-methoxy-1,4-benzoquinone + S-Adenosyl-L-homocysteine (R08774). Catalysed by demethylmenaquinone methyltransferase / 2-methoxy-6-polyprenyl-1,4-benzoquinol methylase: ubiE.
